N-glycan degradation in Escherichia coli HM46
Subsystem of AGORA2 Escherichia coli HM46, a genome-scale metabolic model of Escherichia coli HM46, version 2.01. It holds 8 reactions and 7 genes.

reaction | equation | compartment | EC | gene rule | PMID
ANANBGANANT: CMP-N-acetylneuraminate:alpha-N-acetylneuraminyl-2,3-beta-D-galactoside alpha-2,8-N-acetylneuraminyltransferase | CMP-N-acetyl-beta-neuraminate(2-) + alpha-N-acetylneuraminosyl-(2->3)-beta-D-galactosyl-(1->4)-beta-D-glucosylceramide(1-) <=> CMP + GD3 + H+ | cytosol | - | HM46_RS06935 | -
ANANGAANT: CMP-N-acetylneuraminate:alpha-N-acetylneuraminyl-2,3-beta-D-galactoside alpha-2,8-N-acetylneuraminyltransferase | alpha-N-Acetylneuraminyl-2,3-beta-D-galactosyl-R + CMP-N-acetyl-beta-neuraminate(2-) <=> alpha-N-Acetylneuraminyl-2,8-alpha-N-acetylneuraminyl-2,3-beta-D- galactosyl-R + CMP + H+ | cytosol | - | HM46_RS06935 | -
ANH: Acylneuraminyl hydrolase | N-acetylneuraminate + GT1b <=> GQ1 + H2O | cytosol | - | WP_000871482.1 | -
ANMNLH: Acylneuraminyl hydrolase | N-acetylneuraminate + D-galactosyl-N-acylsphingosine + H+ <=> N-Acetylneuraminyl-Galactosylceramide + H2O | cytosol | - | WP_000871482.1 | -
BGALPPH: beta-L-galactose-1-phosphate phosphohydrolase | D-galactopyranose 1-phosphate + H2O <=> L-Galactose + phosphate | cytosol | - | WP_001469461.1 | -
DCLMPDOH: Dolichyl-beta-D-mannosyl-phosphate dolichylphosphohydrolase | Dolichyl phosphate D-mannose, human liver homolog + 10 H2O <=> dolichyl phosphate(2-) + 10 H+ + 10 D-Mannose | cytosol | - | WP_001469364.1 | -
GAGDGGCGH: D-Galactosyl-N-acetyl-D-galactosaminyl-(N-acetylneuraminyl)-D- galactosyl-D-glucosylceramide galactohydrolase | ganglioside GM1 + H2O <=> N-Acetyl-D-galactosaminyl-1,4-beta-N-acetylneuraminyl-2,3-alpha-D- galactosyl-1,4-beta-D-glucosylceramide + D-Galactose | cytosol | - | HM46_RS06560 | -
GALGGT: UDP-alpha-D-galactose:D-galactosyl-(1->4)-beta-D-glucosyl-R 3-beta-galactosyltransferase | D-Galactosyl-1,4-beta-D-glucosyl-R + UDP-D-galactose(2-) <=> D-Galactosyl-1,3-beta-D-galactosyl-1,4-beta-D-glucosyl-R + H+ + UDP | cytosol | - | WP_000139686.1 or HM46_RS00120 | -

Genes: HM46_RS06935, WP_000871482.1, WP_001469461.1, WP_001469364.1, HM46_RS06560, WP_000139686.1, HM46_RS00120